guanosine nucleotides degradation III in an organism or community that the file does not name
Subsystem of myb71 (jotech/gapseq), a genome-scale metabolic model of an organism or community that the file does not name. It holds 16 reactions and 3 genes.

- H2O + AMP => Phosphate + Adenosine in the cytosol. Adenosine 5'-monophosphate phosphohydrolase (EC 3.1.3.5), encoded by MYb71_1_1099 or MYb71_1_888.
- H2O + CMP => Phosphate + Cytidine in the cytosol. Cytidine-5'-monophosphate phosphohydrolase (EC 3.1.3.5), encoded by MYb71_1_1099 or MYb71_1_888.
- H2O + UMP => Phosphate + Uridine in the cytosol. Uridine 5'-monophosphate phosphohydrolase (EC 3.1.3.5), encoded by MYb71_1_1099 or MYb71_1_888.
- H2O + IMP => Phosphate + Inosine in the cytosol. Inosine 5'-monophosphate phosphohydrolase (EC 3.1.3.5), encoded by MYb71_1_1099 or MYb71_1_888.
- H2O + GMP => Phosphate + Guanosine in the cytosol. Guanosine 5'-monophosphate phosphohydrolase (EC 3.1.3.5), encoded by MYb71_1_1099 or MYb71_1_888.
- H2O + dTMP => Phosphate + Thymidine in the cytosol. Thymidylate 5'-phosphohydrolase (EC 3.1.3.5), encoded by MYb71_1_1099 or MYb71_1_888.
- H2O + dCMP => Phosphate + Deoxycytidine in the cytosol. 2'-Deoxycytidine 5'-monophosphate phosphohydrolase (EC 3.1.3.5), encoded by MYb71_1_1099 or MYb71_1_888.
- H2O + H+ + Guanine => NH3 + XAN in the cytosol. Guanine aminohydrolase (EC 3.5.4.3), encoded by MYb71_1_391.
- H2O + dGMP => Phosphate + Deoxyguanosine in the cytosol. 2'-Deoxyguanosine 5'-monophosphate phosphohydrolase (EC 3.1.3.5), encoded by MYb71_1_1099 or MYb71_1_888.
- H2O + dAMP => Phosphate + Deoxyadenosine in the cytosol. 2'-Deoxyadenosine 5'-monophosphate phosphohydrolase (EC 3.1.3.5), encoded by MYb71_1_1099 or MYb71_1_888.
- H2O + dUMP => Phosphate + Deoxyuridine in the cytosol. 2'-Deoxyuridine 5'-monophosphate phosphohydrolase (EC 3.1.3.5), encoded by MYb71_1_1099 or MYb71_1_888.
- H2O + Nicotinamide ribonucleotide => Phosphate + N-Ribosylnicotinamide in the cytosol. Nicotinamide ribonucleotide phosphohydrolase (EC 3.1.3.5), encoded by MYb71_1_1099 or MYb71_1_888.
- H2O + XMP => Phosphate + Xanthosine in the cytosol. Xanthosine 5'-phosphate phosphohydrolase (EC 3.1.3.5), encoded by MYb71_1_1099 or MYb71_1_888.
- H2O + Nicotinate ribonucleotide => Phosphate + Nicotinate D-ribonucleoside in the cytosol. Nicotinate D-ribonucleotide phosphohydrolase (EC 3.1.3.5), encoded by MYb71_1_1099 or MYb71_1_888.
- H2O + 5'-Ribonucleotide => Phosphate + H+ + Ribonucleoside in the cytosol. 5'-ribonucleotide phosphohydrolase (EC 3.1.3.5), encoded by MYb71_1_1099 or MYb71_1_888.
- H2O + dIMP => Phosphate + Deoxyinosine in the cytosol. 5'-nucleotidase (dIMP) (EC 3.1.3.5), encoded by MYb71_1_1099 or MYb71_1_888.